One subsystem of Model Exported from COBRA Toolbox (emilpaulitz/PCM), a genome-scale metabolic model of an organism or community that the file does not name: 7 reactions and 4 genes.

- 2 6,7-Dimethyl-8-(D-ribityl)lumazine + 249.516 prot_G00410 => Riboflavin + 5-Amino-6-(1-D-ribitylamino)uracil in the chloroplast. riboflavin synthase; 2.5.1.9, encoded by ATAre_2_2G20520.
- Orthophosphate + 2 H+, proton + 5-Amino-6-(1-D-ribitylamino)uracil + 3.51776 prot_G01000 => H2O, water + 5-Amino-6-(5'-phospho-D-ribitylamino)uracil in the chloroplast. 5-amino-6-(5-phospho-D-ribitylamino)uracil phosphohydrolase (reversible) (EC 3.1.3.104), encoded by ATAre_2_4G18800.
- 4 H2O, water + Guanosine triphosphate + 0.031668 prot_G01225 => 2 Orthophosphate + Formate + H+, proton + 2,5-Diamino-6-(5-phospho-D-ribosylamino)pyrimidin-4(3H)-one in the chloroplast. GTP 7,8-8,9-dihydrolase (diphosphate-forming) (EC 3.5.4.25), encoded by ATAre_2_5G62360.
- 2 Orthophosphate + Formate + H+, proton + 2,5-Diamino-6-(5-phospho-D-ribosylamino)pyrimidin-4(3H)-one + 0.031668 prot_G01225 => 4 H2O, water + Guanosine triphosphate in the chloroplast. GTP 7,8-8,9-dihydrolase (diphosphate-forming) (reversible) (EC 3.5.4.25), encoded by ATAre_2_5G62360.
- H2O, water + H+, proton + 2,5-Diamino-6-(5-phospho-D-ribosylamino)pyrimidin-4(3H)-one + 2.45614 prot_G01034 => 5-Amino-6-(5'-phosphoribosylamino)uracil + Ammonia in the chloroplast. diaminohydroxyphosphoribosylaminopyrimidine deaminase; 3.5.4.26, encoded by ATAre_2_4G27980.
- Nicotinamide adenine dinucleotide phosphate - reduced + H+, proton + 5-Amino-6-(5'-phosphoribosylamino)uracil + 1.67493 prot_G01034 => Nicotinamide adenine dinucleotide phosphate + 5-Amino-6-(5'-phospho-D-ribitylamino)uracil in the chloroplast. aminodioxyphosphoribosylaminopyrimidine reductase; 1.1.1.193, encoded by ATAre_2_4G27980.
- H2O, water + 5-Amino-6-(5'-phospho-D-ribitylamino)uracil + 3.51776 prot_G01000 => Orthophosphate + 2 H+, proton + 5-Amino-6-(1-D-ribitylamino)uracil in the chloroplast. 5-amino-6-(5-phospho-D-ribitylamino)uracil phosphohydrolase (EC 3.1.3.104), encoded by ATAre_2_4G18800.

Genes: ATAre_2_2G20520, ATAre_2_5G62360, ATAre_2_4G27980, ATAre_2_4G18800

Subsystem: MetaCyc:flavin biosynthesis I (bacteria and plants)